One subsystem of Path2Models BMID000000141215, a genome-scale metabolic model of Acetobacter pasteurianus IFO 3283-26: 2 reactions and 1 gene.
The model assigns no subsystems; reactions are grouped by the KEGG pathway of their KEGG reaction, so a group may be only a fragment of its pathway. Arrows are two-way because the pipeline did not curate directions.

1. trans-2-Methyl-5-isopropylhexa-2,5-dienoyl-CoA hydro-lyase, EC 4.2.1.17
   3-Hydroxy-2,6-dimethyl-5-methylene-heptanoyl-CoA <=> trans-2-Methyl-5-isopropylhexa-2,5-dienoyl-CoA + H2O  (intracellular)
   Genes: APA26_22590

2. cis-2-Methyl-5-isopropylhexa-2,5-dienoyl-CoA hydro-lyase, EC 4.2.1.17
   3-Hydroxy-2,6-dimethyl-5-methylene-heptanoyl-CoA <=> cis-2-Methyl-5-isopropylhexa-2,5-dienoyl-CoA + H2O  (intracellular)
   Genes: APA26_22590

Subsystem: Limonene and pinene degradation